Lactobacillus lindneri DSM 20690 = JCM 11027 strain DSM 20690 (Tjmoutinho/Lactobacillus): Purine metabolism
Organism: Fructilactobacillus lindneri DSM 20690 = JCM 11027
41 reactions and 35 genes.
The model file names no subsystems; reactions are grouped by the subsystem or pathway that their identifiers have in BiGG, VMH, KEGG or MetaCyc, so a group may be only a fragment of its pathway.

1. ATP phosphohydrolase (protein-secreting) (rxn00062_c), EC 3.6.1.15, 3.6.1.3, 3.6.1.5
   H2O + ATP -> ADP + Phosphate + H+  (cytosol)
   Genes: 1122148_._7_._peg_._168 or 1122148_._7_._peg_._776

2. guanosine-3',5'-bis(diphosphate) 3'-diphosphohydrolase (rxn00242_c), EC 3.1.7.2
   H2O + Guanosine 3',5'-bis(diphosphate) -> PPi + GDP  (cytosol)
   Genes: 1122148_._7_._peg_._1347

3. ATP:AMP phosphotransferase (rxn00097_c), EC 2.7.4.3
   ATP + AMP + H+ <-> 2 ADP  (cytosol)
   Genes: 1122148_._7_._peg_._844

4. ATP:deoxyguanosine 5'-phosphotransferase (rxn01444_c), EC 2.7.1.113
   ATP + Deoxyguanosine <-> ADP + H+ + dGMP  (cytosol)
   Genes: ((1122148_._7_._peg_._1389 or 1122148_._7_._peg_._792) and (1122148_._7_._peg_._1389 or 1122148_._7_._peg_._792)) or (1122148_._7_._peg_._1389 or 1122148_._7_._peg_._792)

5. ATP:(d)GMP phosphotransferase (rxn01509_c), EC 2.7.4.12, 2.7.4.8
   ATP + H+ + dGMP <-> ADP + dGDP  (cytosol)
   Genes: 1122148_._7_._peg_._1236 or 1122148_._7_._peg_._1236

6. Adenosine ribohydrolase (rxn00927_c), EC 3.2.2.1, 3.2.2.7, 3.2.2.8
   H2O + Adenosine <-> D-Ribose + Adenine  (cytosol)
   Genes: 1122148_._7_._peg_._92

7. Xanthosine ribohydrolase (rxn01545_c), EC 3.2.2.1, 3.2.2.8
   H2O + Xanthosine <-> D-Ribose + XAN  (cytosol)
   Genes: 1122148_._7_._peg_._92

8. Inosine ribohydrolase (rxn01299_c), EC 3.2.2.1, 3.2.2.2, 3.2.2.8
   H2O + Inosine <-> D-Ribose + HYXN  (cytosol)
   Genes: 1122148_._7_._peg_._92

9. Guanosine ribohydrolase (rxn01226_c), EC 3.2.2.1, 3.2.2.8
   H2O + Guanosine <-> D-Ribose + Guanine  (cytosol)
   Genes: 1122148_._7_._peg_._92

10. GMP:diphosphate 5-phospho-alpha-D-ribosyltransferase (rxn00915_c), EC 2.4.2.22, 2.4.2.7, 2.4.2.8
   PRPP + Guanine -> PPi + H+ + GMP  (cytosol)
   Genes: 1122148_._7_._peg_._207

11. inosine-5'-phosphate:NADP+ oxidoreductase (aminating) (rxn00837_c), EC 1.6.6.8, 1.7.1.7
   NADPH + 2 H+ + GMP -> NADP + NH3 + IMP  (cytosol)
   Genes: 1122148_._7_._peg_._441

12. IMP:L-aspartate ligase (GDP-forming) (rxn00838_c), EC 6.3.4.4
   GTP + L-Aspartate + IMP -> Phosphate + GDP + 2 H+ + Adenylosuccinate  (cytosol)
   Genes: 1122148_._7_._peg_._663

13. N6-(1,2-dicarboxyethyl)AMP AMP-lyase (fumarate-forming) (rxn00800_c), EC 4.3.2.2
   Adenylosuccinate <-> AMP + Fumarate  (cytosol)
   Genes: 1122148_._7_._peg_._809 or 1122148_._7_._peg_._809

14. 1-(5'-Phosphoribosyl)-5-amino-4-(N-succinocarboxamide)-imidazole AMP-lyase (rxn03136_c), EC 4.3.2.2
   SAICAR <-> H+ + Fumarate + AICAR  (cytosol)
   Genes: 1122148_._7_._peg_._809 or 1122148_._7_._peg_._809

15. 10-Formyltetrahydrofolate:5'-phosphoribosyl-5-amino-4-imidazolecarboxamide formyltransferase (rxn03137_c), EC 2.1.2.3
   10-Formyltetrahydrofolate + AICAR <-> Tetrahydrofolate + FAICAR  (cytosol)
   Genes: 1122148_._7_._peg_._806 and 1122148_._7_._peg_._806

16. 10-Formyltetrahydrofolate:5'-phosphoribosylglycinamide formyltransferase (rxn03004_c), EC 2.1.2.2
   10-Formyltetrahydrofolate + GAR <-> H+ + Tetrahydrofolate + N-Formyl-GAR  (cytosol)
   Genes: 1122148_._7_._peg_._805 or 1122148_._7_._peg_._805

17. 5'-Phosphoribosylformylglycinamide:L-glutamine amido-ligase (ADP-forming) (rxn03084_c), EC 6.3.5.3
   H2O + ATP + L-Glutamine + N-Formyl-GAR -> ADP + Phosphate + L-Glutamate + H+ + 5'-Phosphoribosylformylglycinamidine  (cytosol)
   Genes: (1122148_._7_._peg_._801 or 1122148_._7_._peg_._802) and 1122148_._7_._peg_._799 and 1122148_._7_._peg_._800

18. 2-(Formamido)-N1-(5-phosphoribosyl)acetamidine cyclo-ligase (ADP-forming) (rxn02937_c), EC 6.3.3.1
   ATP + 5'-Phosphoribosylformylglycinamidine <-> ADP + Phosphate + H+ + AIR  (cytosol)
   Genes: 1122148_._7_._peg_._804 or 1122148_._7_._peg_._804

19. IMP 1,2-hydrolase (decyclizing) (rxn00832_c), EC 2.1.2.3, 3.5.4.10
   H2O + IMP <-> FAICAR  (cytosol)
   Genes: 1122148_._7_._peg_._806 and 1122148_._7_._peg_._806

20. IMP:NAD+ oxidoreductase (rxn00834_c), EC 1.1.1.205
   H2O + NAD + IMP <-> NADH + H+ + XMP  (cytosol)
   Genes: 1122148_._7_._peg_._594

21. ATP:GMP phosphotransferase (rxn00239_c), EC 2.7.4.8
   ATP + H+ + GMP <-> ADP + GDP  (cytosol)
   Genes: 1122148_._7_._peg_._1236 or 1122148_._7_._peg_._1236

22. Guanine aminohydrolase (rxn01225_c), EC 3.5.4.3
   H2O + H+ + Guanine -> NH3 + XAN  (cytosol)
   Genes: 1122148_._7_._peg_._739

23. XMP:pyrophosphate phosphoribosyltransferase (rxn01544_c), EC 2.4.2.22, 2.4.2.8
   PRPP + XAN -> PPi + H+ + XMP  (cytosol)
   Genes: 1122148_._7_._peg_._207 or 1122148_._7_._peg_._817

24. IMP:diphosphate phospho-D-ribosyltransferase (rxn00836_c), EC 2.4.2.8
   PRPP + HYXN -> PPi + H+ + IMP  (cytosol)
   Genes: 1122148_._7_._peg_._207

25. AMP:diphosphate phospho-D-ribosyltransferase (rxn00139_c), EC 2.4.2.7, 2.4.2.8
   PRPP + Adenine -> PPi + AMP + H+  (cytosol)
   Genes: 1122148_._7_._peg_._224

26. 5-phosphoribosylamine:diphosphate phospho-alpha-D-ribosyltransferase (glutamate-amidating) (rxn00790_c), EC 2.4.2.14
   H2O + L-Glutamine + PRPP -> PPi + L-Glutamate + H+ + 5-Phosphoribosylamine  (cytosol)
   Genes: 1122148_._7_._peg_._803 or 1122148_._7_._peg_._113

27. 5-Phospho-D-ribosylamine:glycine ligase (ADP-forming) (rxn02895_c), EC 6.3.4.13
   ATP + Glycine + 5-Phosphoribosylamine -> ADP + Phosphate + H+ + GAR  (cytosol)
   Genes: 1122148_._7_._peg_._807

28. 1-(5-Phosphoribosyl)-5-amino-4-carboxyimidazole:L-aspartate ligase (ADP-forming) (rxn03147_c), EC 6.3.2.6
   ATP + L-Aspartate + 5'-Phosphoribosyl-4-carboxy-5-aminoimidazole -> ADP + Phosphate + H+ + SAICAR  (cytosol)
   Genes: 1122148_._7_._peg_._798 or 1122148_._7_._peg_._804

29. ADPribose ribophosphohydrolase (rxn00775_c), EC 3.6.1.-, 3.6.1.13, 3.6.1.21
   H2O + ADPribose -> AMP + 2 H+ + ribose-5-phosphate  (cytosol)
   Genes: 1122148_._7_._peg_._266

30. ATP:deoxyadenosine 5'-phosphotransferase (rxn01508_c), EC 2.7.1.76
   ATP + Deoxyadenosine <-> ADP + H+ + dAMP  (cytosol)
   Genes: (1122148_._7_._peg_._1389 or 1122148_._7_._peg_._792) and (1122148_._7_._peg_._1389 or 1122148_._7_._peg_._792)

31. ATP:dAMP phosphotransferase (rxn01127_c), EC 2.7.4.11, 2.7.4.3
   ATP + H+ + dAMP <-> ADP + dADP  (cytosol)
   Genes: 1122148_._7_._peg_._844

32. 2'-Deoxyadenosine 5'-diphosphate:oxidized-thioredoxin 2'-oxidoreductase (rxn05231_c), EC 1.17.4.1
   ADP + trdrd -> H2O + dADP + trdox  (cytosol)
   Genes: 1122148_._7_._peg_._157 and 1122148_._7_._peg_._957 and 1122148_._7_._peg_._958

33. ATP:GTP 3'-diphosphotransferase (rxn00303_c), EC 2.7.6.5
   ATP + GTP <-> AMP + 2 H+ + Guanosine 5'-triphosphate,3'-diphosphate  (cytosol)
   Genes: 1122148_._7_._peg_._1347 or 1122148_._7_._peg_._290

34. 2',3'-Cyclic AMP 3'-nucleotidohydrolase (rxn02521_c), EC 3.1.4.16
   H2O + 2',3'-Cyclic AMP -> H+ + 3'-AMP  (cytosol)
   Genes: 1122148_._7_._peg_._96

35. 2',3'-Cyclic GMP 3'-nucleotidohydrolase (rxn03483_c), EC 3.1.4.16
   H2O + 2',3'-Cyclic GMP -> H+ + Gp  (cytosol)
   Genes: 1122148_._7_._peg_._96

36. ATP:adenosine 5'-phosphotransferase (rxn00134_c), EC 2.7.1.20, 2.7.1.74
   ATP + Adenosine <-> ADP + AMP + H+  (cytosol)
   Genes: 1122148_._7_._peg_._1185

37. 2'-Deoxyguanosine 5'-diphosphate:oxidized-thioredoxin 2'-oxidoreductase (rxn05233_c), EC 1.17.4.1
   GDP + trdrd -> H2O + dGDP + trdox  (cytosol)
   Genes: 1122148_._7_._peg_._157 and 1122148_._7_._peg_._957 and 1122148_._7_._peg_._958

38. 5-Hydroxyisourate amidohydrolase (rxn04453_c), EC 3.5.2.17
   H2O + 5-Hydroxyisourate -> H+ + 5-Hydroxy-2-oxo-4-ureido-2,5-dihydro-1H-imidazole-5-carboxylate  (cytosol)
   Genes: 1122148_._7_._peg_._1054

39. rxn04457 (rxn04457_c)
   5-Hydroxy-2-oxo-4-ureido-2,5-dihydro-1H-imidazole-5-carboxylate -> CO2 + (R)-Allantoin  (cytosol)

40. Deoxyadenosine aminohydrolase (rxn01858_c), EC 3.5.4.4
   H2O + H+ + Deoxyadenosine -> NH3 + Deoxyinosine  (cytosol)
   Genes: 1122148_._7_._peg_._739

41. Adenosine aminohydrolase (rxn01137_c), EC 3.5.4.4
   H2O + H+ + Adenosine -> NH3 + Inosine  (cytosol)
   Genes: 1122148_._7_._peg_._739